747.973 (emmamglass/Bacterial_Pathogens_GENRE_Database): Folate biosynthesis
Organism: Pasteurella multocida
20 reactions and 17 genes.
The model file names no subsystems; reactions are grouped by the subsystem or pathway that their identifiers have in BiGG, VMH, KEGG or MetaCyc, so a group may be only a fragment of its pathway.
Identifiers like rha:RHA1_ro06665 are KEGG genes, often of other species, which seem to stand in for this genome's matching genes.

1. Aminodeoxychorismate Synthase (rxn20499_c), EC 2.6.1.85
   L-Glutamine + Chorismate <=> ADC + L-Glutamate  (cytosol)
   Genes: rha:RHA1_ro06665 or pdag:4362423_01770 or pmu:PM1463

2. Folylpolyglutamate synthase (rxn30129_c), EC 6.3.2.17
   ATP + L-Glutamate + Tetrahydrofolate <=> THF-L-glutamate + ADP + Phosphate + H+  (cytosol)
   Genes: pdag:4362423_00772

3. Tetrahydrofolyl-[Glu](n):L-glutamate gamma-ligase (ADP-forming) (rxn15454_c), EC 6.3.2.17
   ATP + L-Glutamate <=> ADP + Phosphate + THF-L-glutamate  (cytosol)
   Genes: pdag:4362423_00772

4. 7,8-dihydrofolate synthetase (rxn19488_c), EC 6.3.2.12, 6.3.2.17
   Dihydropteroate + ATP + L-Glutamate => Dihydrofolate + ADP + Phosphate + H+  (cytosol)
   Genes: pdag:4362423_00772

5. Aminodeoxychorismate Lyase (rxn19071_c), EC 4.1.3.38
   ADC => ABEE + Pyruvate + H+  (cytosol)
   Genes: pdag:4362423_01769

6. (2-amino-4-hydroxy-7,8-dihydropteridin-6-yl)methyl-diphosphate:4-aminobenzoate 2-amino-4-hydroxydihydropteridine-6-methenyltransferase (rxn30380_c), EC 2.5.1.15
   ABEE + 2-Amino-4-hydroxy-6-hydroxymethyl-7-8-dihydropteridinediphosphate => PPi + Dihydropteroate  (cytosol)
   Genes: pdag:4362423_00666

7. 2-Amino-4-hydroxy-6-hydroxymethyl-7,8-dihydropteridine:4- (rxn30369_c), EC 2.5.1.15
   ABEE + 6-hydroxymethyl dihydropterin <=> H2O + Dihydropteroate  (cytosol)
   Genes: pdag:4362423_00666

8. 7-Aminomethyl-7-Carbaguanine:Nadp+ Oxidoreductase (rxn07436_c), EC 1.7.1.13
   Base Q + 2 NADP <=> 7-Cyano-7-deazaguanine + 2 NADPH + 3 H+  (cytosol)
   Genes: pdag:4362423_00877

9. Molybdenum Cofactor Biosynthesis Protein 1 (rxn24829_c), EC 4.1.99.18
   H2O + GTP => 8-amino-2,12,12-trihydroxy-4,4a,5a,6,9,10,11,11a,12,12a-decahydro-[1,3,2]dioxaphosphinino[4',5':5,6]pyrano[3,2-g]pteridine 2-oxide + PPi + H+  (cytosol)
   Genes: mtuh:I917_06110 or pmu:PM0625

10. Gtp 8,9-Hydrolase (rxn00302_c), EC 3.5.4.16
   H2O + GTP => Formamidopyrimidine nucleoside triphosphate + H+  (cytosol)
   Genes: fva:FV113G1_34140 or pdag:4362423_00707

11. Formamidopyrimidine Nucleoside Triphosphate Amidohydrolase (rxn03419_c), EC 3.5.4.16
   H2O + Formamidopyrimidine nucleoside triphosphate <=> 2,5-Diaminopyrimidine nucleoside triphosphate + Formate + H+  (cytosol)
   Genes: fva:FV113G1_34140 or pdag:4362423_00707

12. 2,5-Diaminopyrimidine Nucleoside Triphosphate Mutase (rxn03421_c), EC 3.5.4.16
   2,5-Diaminopyrimidine nucleoside triphosphate <=> 2,5-Diamino-6-(5'-triphosphoryl-3',4'-trihydroxy-2'-oxopentyl)- amino-4-oxopyrimidine  (cytosol)
   Genes: fva:FV113G1_34140 or pdag:4362423_00707

13. 2-Amino-4-Hydroxy-6-(Erythro-1,2,3-Trihydroxypropyl) Dihydropteridine Triphosphate Hydrolase (rxn03174_c), EC 3.5.4.16
   2,5-Diamino-6-(5'-triphosphoryl-3',4'-trihydroxy-2'-oxopentyl)- amino-4-oxopyrimidine => H2O + 7,8-Dihydroneopterin 3'-triphosphate  (cytosol)
   Genes: fva:FV113G1_34140 or pdag:4362423_00707

14. Dihydroneopterin triphosphate pyrophosphatase (rxn03173_c), EC 3.6.1.-, 3.6.1.67
   7,8-Dihydroneopterin 3'-triphosphate + H2O => Dihydroneopterin phosphate + PPi + H+  (cytosol)
   Genes: pdag:4362423_00133

15. 2-Amino-4-Hydroxy-6-(Erythro-1,2,3-Trihydroxypropyl) Dihydropteridine Triphosphate Phosphohydrolase (Alkaline Optimum) (rxn03167_c), EC 3.1.3.1
   3 H2O + 7,8-Dihydroneopterin 3'-triphosphate => Dihydroneopterin + 3 Phosphate + 2 H+  (cytosol)
   Genes: llm:llmg_1854

16. Dihydroneopterin Aldolase (rxn30368_c), EC 4.1.2.25
   Dihydroneopterin <=> 6-hydroxymethyl dihydropterin + Glycolaldehyde  (cytosol)
   Genes: pdag:4362423_02056

17. 2-amino-4-hydroxy-6-hydroxymethyldihydropteridine diphosphokinase (rxn30396_c), EC 2.7.6.3
   ATP + 6-hydroxymethyl dihydropterin <=> 2-Amino-4-hydroxy-6-hydroxymethyl-7-8-dihydropteridinediphosphate + AMP + 2 H+  (cytosol)
   Genes: pdag:4362423_01059

18. 2-Amino-4-Hydroxy-6-(Erythro-1,2,3-Trihydroxypropyl) Dihydropteridine Triphosphate Lyase (rxn02986_c), EC 4.2.3.12
   7,8-Dihydroneopterin 3'-triphosphate <=> 6-Pyruvoyltetrahydropterin + Triphosphate  (cytosol)
   Genes: pdag:4362423_01165

19. 7,8-Dihydroneopterin 3'-Triphosphate Acetaldehyde-Lyase (6-Carboxy-5,6,7,8-Tetrahydropterin And Triphosphate-Forming) (rxn16806_c), EC 4.1.2.50
   H2O + 7,8-Dihydroneopterin 3'-triphosphate <=> 2-amino-4-oxo-3,4,5,6,7,8-hexahydropteridine-6-carboxylate + Acetaldehyde + H+ + Triphosphate  (cytosol)
   Genes: pdag:4362423_01165

20. 7-carboxy-7-carbaguanine:ammonia ligase (ADP-forming) (rxn16824_c), EC 6.3.4.20
   2-amino-4-oxo-4,7-dihydro-3H-pyrrolo[2,3-d]pyrimidine-5-carboxylate + ATP + NH3 => H2O + ADP + Phosphate + H+ + 7-Cyano-7-deazaguanine  (cytosol)
   Genes: pdag:4362423_01164